NADH to cytochrome bd oxidase electron transfer I in Serinicoccus marinus
Subsystem of Serinicoccus-marinus (paromita98/RECONSTRUCTION-OF-GENOME-SCALE-METABOLIC-MODEL), a genome-scale metabolic model of Serinicoccus marinus. It holds 5 reactions and 5 genes.

- H+ + NADH + Menaquinone 7 -> NAD + mql7 in the cytosol. quinone reductase (EC 1.6.5.2), encoded by NZ_CP043808_1_2278482_2277121.
- H+ + NADH + Q -> NAD + QH2 in the cytosol. NADH:ubiquinone oxidoreductase (EC 1.6.5.9), encoded by NZ_CP043808_1_2603597_2602425 and (NZ_CP043808_1_2613007_2611793 or NZ_CP043808_1_3171083_3169851).
- 2 H+ [cytosol] + 0.5 O2 [cytosol] + Ubiquinol-8 [cytosol] -> H2O [cytosol] + 2 H+ [extracellular space] + Ubiquinone-8 [cytosol]. cytochrome oxidase bd (ubiquinol-8: 2 protons) (periplasm) (EC 7.1.1.7, 1.10.3.14), encoded by NZ_CP043808_1_218716_217337.
- H+ + NADH + 2-Demethylmenaquinone 8 -> NAD + 2-Demethylmenaquinol 8 in the cytosol. quinone reductase (EC 1.6.5.2), encoded by NZ_CP043808_1_2278482_2277121.
- 4 H+ [cytosol] + O2 [cytosol] + 2 Ubiquinol-8 [cytosol] -> 2 H2O [cytosol] + 4 H+ [extracellular space] + 2 Ubiquinone-8 [cytosol]. ubiquinol oxidase (EC 7.1.1.7, 1.10.3.14), encoded by NZ_CP043808_1_218716_217337.